Vitamin B6 metabolism in Neisseria meningitidis LNP21362
Subsystem of 1386087.3 (emmamglass/PATHGENN), a genome-scale metabolic model of Neisseria meningitidis LNP21362. It holds 9 reactions and 7 genes.
The model file names no subsystems; reactions are grouped by the subsystem or pathway that their identifiers have in BiGG, VMH, KEGG or MetaCyc, so a group may be only a fragment of its pathway.
The model names genes by KEGG entries, such as nme:NMB1360. These are probably homologs, not this organism's own genes.

- Pyridoxamine phosphate + H2O + O2 -> NH3 + Pyridoxal phosphate + H2O2 in the cytosol. 1.4.3.5 (Plastidal), encoded by nme:NMB1360 or mass:CR152_11255.
- Pyridoxol + O2 -> Pyridoxal + H2O2 in the cytosol. Pyridoxine:oxygen oxidoreductase (deaminating) (EC 1.1.3.12, 1.4.3.5), encoded by nme:NMB1360 or mass:CR152_11255.
- PM + H2O + O2 -> NH3 + H2O2 + Pyridoxal in the cytosol. Pyridoxamine:oxygen oxidoreductase (deaminating) (EC 1.4.3.5), encoded by nme:NMB1360 or mass:CR152_11255.
- 4-(Phosphonooxy)-threonine + NAD <-> 2-Amino-3-oxo-4-phosphonooxybutyrate + NADH + H+ in the cytosol. NAD-dependent threonine 4-phosphate dehydrogenase (EC 1.1.1.262), encoded by nmp:NMBB_0207.
- H+ + 2-Amino-3-oxo-4-phosphonooxybutyrate -> CO2 + 3-Amino-2-oxopropyl phosphate in the cytosol. rxn05116, encoded by nmp:NMBB_0207.
- 3-Amino-2-oxopropyl phosphate + 1-deoxy-D-xylulose5-phosphate -> 2 H2O + Phosphate + H+ + Pyridoxine phosphate in the cytosol. pyridoxine 5'-phosphate synthase (EC 2.6.99.2), encoded by ctt:CtCNB1_0984 or ngk:NGK_1790.
- Pyridoxine phosphate + O2 -> Pyridoxal phosphate + H2O2 in the cytosol. 1.4.3.5 (Plastidal), encoded by nme:NMB1360 or mass:CR152_11255.
- H2O + 4-(Phosphonooxy)-threonine -> 4-Hydroxy-L-threonine + Phosphate in the cytosol. O-Phospho-4-hydroxy-L-threonine phospho-lyase (adding water) (EC 4.2.3.1), encoded by nmi:NMO_1082.
- 4-(Phosphonooxy)-threonine + 2-Oxoglutarate <-> 2-Oxo-3-hydroxy-4-phosphobutanoate + L-Glutamate in the cytosol. O-Phospho-4-hydroxy-L-threonine:2-oxoglutarate aminotransferase (EC 2.6.1.52), encoded by nmw:NMAA_1357.